L-threonine degradation I in an organism or community that the file does not name
Subsystem of GCA_002925905.1 (dienerlab/2026_strain_course), a genome-scale metabolic model of an organism or community that the file does not name. It holds 9 reactions and 12 genes.

1. L-serine ammonia-lyase (rxn00165_c0), EC 4.3.1.19
   L-Serine → NH3 + Pyruvate  (cytosol)
   Genes: PRDB01000001_1_383

2. ATP:acetate phosphotransferase (rxn00225_c0), EC 2.7.2.1
   ATP + Acetate ⇌ ADP + Acetylphosphate  (cytosol)
   Genes: PRDB01000002_1_392 or PRDB01000009_1_80 or PRDB01000014_1_147 or PRDB01000014_1_148 or PRDB01000015_1_143

3. L-threonine ammonia-lyase (2-oxobutanoate-forming) (rxn00737_c0), EC 4.3.1.19
   L-Threonine → NH3 + 2-Oxobutyrate  (cytosol)
   Genes: PRDB01000001_1_383

4. propanoyl-CoA:formate C-propanoyltransferase (rxn04794_c0), EC 2.3.1.-, 2.3.1.54
   CoA + 2-Oxobutyrate → Formate + Propionyl-CoA  (cytosol)
   Genes: PRDB01000001_1_826 or PRDB01000017_1_55

5. propanoyl-CoA:phosphate propanoyltransferase (rxn00670_c0), EC 2.3.1.222
   Phosphate + Propionyl-CoA ⇌ CoA + Propionyl phosphate  (cytosol)
   Genes: PRDB01000001_1_823 or PRDB01000009_1_79 or PRDB01000014_1_150 or PRDB01000015_1_153

6. ATP:propanoate phosphotransferase (rxn00985_c0), EC 2.7.2.15, 2.7.2.1
   ATP + Propionate ⇌ ADP + Propionyl phosphate  (cytosol)
   Genes: PRDB01000002_1_392 or PRDB01000009_1_80 or PRDB01000014_1_147 or PRDB01000014_1_148 or PRDB01000015_1_143

7. ATP:butanoate 1-phosphotransferase (rxn01236_c0), EC 2.7.2.7, 2.7.2.1, 2.7.2.15, 2.7.2.14
   ATP + Butyrate ⇌ ADP + Butanoylphosphate  (cytosol)
   Genes: PRDB01000014_1_147 or PRDB01000014_1_148

8. ATP:branched-chain-fatty-acid 1-phosphotransferase (rxn02812_c0), EC 2.7.2.7, 2.7.2.1, 2.7.2.15, 2.7.2.14
   H+ + ATP + Isobutyrate ⇌ ADP + 2-Methylpropionyl phosphate  (cytosol)
   Genes: PRDB01000014_1_147 or PRDB01000014_1_148

9. 2-iminopropanoate deaminase (rxn44493_c0), EC 3.5.99.10
   H2O + 2-iminiopropanoate → NH3 + Pyruvate  (cytosol)